reductive acetyl coenzyme A pathway I (homoacetogenic bacteria) in Citrobacter youngae
Subsystem of Citrobacter_youngae_Metacyc (JunGeng/Microbiota-D3), a genome-scale metabolic model of Citrobacter youngae. It holds 3 reactions and 2 genes.

reaction | equation | compartment | EC | gene rule | PMID
5,10-methylenetetrahydrofolate reductase;methylene tetrahydrofolate reductase | (-)CH2H4folate + NADH + H+ => 5-METHYL-THF-GLU-N + NAD+ | system | 1.5.1.20 | metF [WP_005121692.1] | -
NADP-dependent methylene tetrahydrofolate dehydrogenase;NADP+-dependent methylenetetrahydrofolate dehydrogenase;NADP-dependent methylenetetrahydrofolate dehydrogenase;5,10-methylenetetrahydrofolate:NADP+ oxidoreductase | (-)CH2H4folate + NADP+ <=> 5-10-METHENYL-THF-GLU-N + NADPH | system | 1.5.1.5 | folD [WP_005122057.1] | -
methenyl tetrahydrofolate cyclohydrolase;methenyltetrahydrofolate cyclohydrolase;5,10-methenyltetrahydrofolate 5-hydrolase (decyclizing);5,10-methenyl-tetrahydropteroyl-[gamma-Glu] 5-hydrolase (decyclizing) | 5-10-METHENYL-THF-GLU-N + H2O <=> FORMYL-THF-GLU-N + H+ | system | 3.5.4.9 | folD [WP_005122057.1] | -

Genes: metF, folD